A KEGG organism pathway
Organism: Nocardia yamanashiensis (Prokaryotes > Bacteria > Actinomycetota > Nocardia)
Derived from the reference map by orthology, which does not show that the pathway is active here.

## Reaction sequence 1
1) Acetyl-[acyl-carrier protein] + Malonyl-[acyl-carrier protein] => Acetoacetyl-[acp]. Acetyl-[acyl-carrier protein] + Malonyl-[acyl-carrier protein] <=> Acetoacetyl-[acp] + CO2 + Acyl-carrier protein (R04355, EC 2.3.1.179, 2.3.1.-). Catalysed by 3-oxoacyl-[acyl-carrier-protein] synthase II: fabF (LTV02_00380), LTV02_35470; fatty acid synthase, bacteria type: LTV02_37320.
2) Acetoacetyl-[acp] => (3R)-3-Hydroxybutanoyl-[acyl-carrier protein]. (3R)-3-Hydroxybutanoyl-[acyl-carrier protein] + NADP+ <=> Acetoacetyl-[acp] + NADPH + H+ (R04533, EC 1.1.1.100, 2.3.1.-). Catalysed by 3-oxoacyl-[acyl-carrier protein] reductase: LTV02_03810, LTV02_09400, LTV02_10665, LTV02_14820, LTV02_15645, LTV02_17010, LTV02_28795, LTV02_32830, fabG (LTV02_34205); fatty acid synthase, bacteria type: LTV02_37320.
3) (3R)-3-Hydroxybutanoyl-[acyl-carrier protein] => But-2-enoyl-[acyl-carrier protein]. (3R)-3-Hydroxybutanoyl-[acyl-carrier protein] <=> But-2-enoyl-[acyl-carrier protein] + H2O (R04428, EC 4.2.1.59, 2.3.1.-). Catalysed by 3-hydroxyacyl-[acyl-carrier-protein] dehydratase: LTV02_00330, LTV02_00335; fatty acid synthase, bacteria type: LTV02_37320.
4) But-2-enoyl-[acyl-carrier protein] => Butyryl-[acp]. Butyryl-[acp] + NAD+ <=> But-2-enoyl-[acyl-carrier protein] + NADH + H+ (R04429, EC 2.3.1.-). Catalysed by fatty acid synthase, bacteria type: LTV02_37320.
5) Butyryl-[acp] + Malonyl-[acyl-carrier protein] => 3-Oxohexanoyl-[acp]. Butyryl-[acp] + Malonyl-[acyl-carrier protein] <=> 3-Oxohexanoyl-[acp] + CO2 + Acyl-carrier protein (R04952, EC 2.3.1.179, 2.3.1.-). Catalysed by 3-oxoacyl-[acyl-carrier-protein] synthase II: fabF, LTV02_35470; fatty acid synthase, bacteria type: LTV02_37320.
6) 3-Oxohexanoyl-[acp] => (3R)-3-Hydroxyhexanoyl-[acyl-carrier protein]. (3R)-3-Hydroxyhexanoyl-[acyl-carrier protein] + NADP+ <=> 3-Oxohexanoyl-[acp] + NADPH + H+ (R04953, EC 1.1.1.100, 2.3.1.-). Catalysed by 3-oxoacyl-[acyl-carrier protein] reductase: LTV02_03810, LTV02_09400, LTV02_10665, LTV02_14820, LTV02_15645, LTV02_17010, LTV02_28795, LTV02_32830, fabG; fatty acid synthase, bacteria type: LTV02_37320.
7) (3R)-3-Hydroxyhexanoyl-[acyl-carrier protein] => trans-Hex-2-enoyl-[acp]. (3R)-3-Hydroxyhexanoyl-[acyl-carrier protein] <=> trans-Hex-2-enoyl-[acp] + H2O (R04954, EC 4.2.1.59, 2.3.1.-). Catalysed by 3-hydroxyacyl-[acyl-carrier-protein] dehydratase: LTV02_00330, LTV02_00335; fatty acid synthase, bacteria type: LTV02_37320.
8) trans-Hex-2-enoyl-[acp] => Hexanoyl-[acp]. Hexanoyl-[acp] + NAD+ <=> trans-Hex-2-enoyl-[acp] + NADH + H+ (R04955, EC 2.3.1.-). Catalysed by fatty acid synthase, bacteria type: LTV02_37320.
9) Hexanoyl-[acp] + Malonyl-[acyl-carrier protein] => 3-Oxooctanoyl-[acp]. Hexanoyl-[acp] + Malonyl-[acyl-carrier protein] <=> 3-Oxooctanoyl-[acp] + CO2 + Acyl-carrier protein (R04957, EC 2.3.1.179, 2.3.1.-). Catalysed by 3-oxoacyl-[acyl-carrier-protein] synthase II: fabF, LTV02_35470; fatty acid synthase, bacteria type: LTV02_37320.
10) 3-Oxooctanoyl-[acp] => (3R)-3-Hydroxyoctanoyl-[acyl-carrier protein]. (3R)-3-Hydroxyoctanoyl-[acyl-carrier protein] + NADP+ <=> 3-Oxooctanoyl-[acp] + NADPH + H+ (R04536, EC 1.1.1.100, 2.3.1.-). Catalysed by 3-oxoacyl-[acyl-carrier protein] reductase: LTV02_03810, LTV02_09400, LTV02_10665, LTV02_14820, LTV02_15645, LTV02_17010, LTV02_28795, LTV02_32830, fabG; fatty acid synthase, bacteria type: LTV02_37320.
11) (3R)-3-Hydroxyoctanoyl-[acyl-carrier protein] => trans-Oct-2-enoyl-[acp]. (3R)-3-Hydroxyoctanoyl-[acyl-carrier protein] <=> trans-Oct-2-enoyl-[acp] + H2O (R04537, EC 4.2.1.59, 2.3.1.-). Catalysed by 3-hydroxyacyl-[acyl-carrier-protein] dehydratase: LTV02_00330, LTV02_00335; fatty acid synthase, bacteria type: LTV02_37320.
12) trans-Oct-2-enoyl-[acp] => Octanoyl-[acp]. Octanoyl-[acp] + NAD+ <=> trans-Oct-2-enoyl-[acp] + NADH + H+ (R04958, EC 2.3.1.-). Catalysed by fatty acid synthase, bacteria type: LTV02_37320.
13) Octanoyl-[acp] + Malonyl-[acyl-carrier protein] => 3-Oxodecanoyl-[acp]. Octanoyl-[acp] + Malonyl-[acyl-carrier protein] <=> 3-Oxodecanoyl-[acp] + CO2 + Acyl-carrier protein (R04960, EC 2.3.1.179, 2.3.1.-). Catalysed by 3-oxoacyl-[acyl-carrier-protein] synthase II: fabF, LTV02_35470; fatty acid synthase, bacteria type: LTV02_37320.
14) 3-Oxodecanoyl-[acp] => (3R)-3-Hydroxydecanoyl-[acyl-carrier protein]. (3R)-3-Hydroxydecanoyl-[acyl-carrier protein] + NADP+ <=> 3-Oxodecanoyl-[acp] + NADPH (R04534, EC 1.1.1.100, 2.3.1.-). Catalysed by 3-oxoacyl-[acyl-carrier protein] reductase: LTV02_03810, LTV02_09400, LTV02_10665, LTV02_14820, LTV02_15645, LTV02_17010, LTV02_28795, LTV02_32830, fabG; fatty acid synthase, bacteria type: LTV02_37320.
15) (3R)-3-Hydroxydecanoyl-[acyl-carrier protein] => trans-Dec-2-enoyl-[acp]. (3R)-3-Hydroxydecanoyl-[acyl-carrier protein] <=> trans-Dec-2-enoyl-[acp] + H2O (R04535, EC 4.2.1.59, 2.3.1.-). Catalysed by 3-hydroxyacyl-[acyl-carrier-protein] dehydratase: LTV02_00330, LTV02_00335; fatty acid synthase, bacteria type: LTV02_37320.
16) trans-Dec-2-enoyl-[acp] => Decanoyl-[acp]. Decanoyl-[acp] + NAD+ <=> trans-Dec-2-enoyl-[acp] + NADH + H+ (R04961, EC 2.3.1.-). Catalysed by fatty acid synthase, bacteria type: LTV02_37320.
17) Decanoyl-[acp] + Malonyl-[acyl-carrier protein] => 3-Oxododecanoyl-[acp]. Decanoyl-[acp] + Malonyl-[acyl-carrier protein] <=> 3-Oxododecanoyl-[acp] + CO2 + Acyl-carrier protein (R04963, EC 2.3.1.179, 2.3.1.-). Catalysed by 3-oxoacyl-[acyl-carrier-protein] synthase II: fabF, LTV02_35470; fatty acid synthase, bacteria type: LTV02_37320.
18) 3-Oxododecanoyl-[acp] => (3R)-3-Hydroxydodecanoyl-[acyl-carrier protein]. (3R)-3-Hydroxydodecanoyl-[acyl-carrier protein] + NADP+ <=> 3-Oxododecanoyl-[acp] + NADPH + H+ (R04964, EC 1.1.1.100, 2.3.1.-). Catalysed by 3-oxoacyl-[acyl-carrier protein] reductase: LTV02_03810, LTV02_09400, LTV02_10665, LTV02_14820, LTV02_15645, LTV02_17010, LTV02_28795, LTV02_32830, fabG; fatty acid synthase, bacteria type: LTV02_37320.
19) (3R)-3-Hydroxydodecanoyl-[acyl-carrier protein] => trans-Dodec-2-enoyl-[acp]. (3R)-3-Hydroxydodecanoyl-[acyl-carrier protein] <=> trans-Dodec-2-enoyl-[acp] + H2O (R04965, EC 4.2.1.59, 2.3.1.-). Catalysed by 3-hydroxyacyl-[acyl-carrier-protein] dehydratase: LTV02_00330, LTV02_00335; fatty acid synthase, bacteria type: LTV02_37320.
20) trans-Dodec-2-enoyl-[acp] => Dodecanoyl-[acyl-carrier protein]. Dodecanoyl-[acyl-carrier protein] + NAD+ <=> trans-Dodec-2-enoyl-[acp] + NADH + H+ (R04724, EC 2.3.1.-). Catalysed by fatty acid synthase, bacteria type: LTV02_37320.
21) Dodecanoyl-[acyl-carrier protein] + Malonyl-[acyl-carrier protein] => 3-Oxotetradecanoyl-[acp]. Dodecanoyl-[acyl-carrier protein] + Malonyl-[acyl-carrier protein] <=> 3-Oxotetradecanoyl-[acp] + CO2 + Acyl-carrier protein (R04726, EC 2.3.1.179, 2.3.1.-). Catalysed by 3-oxoacyl-[acyl-carrier-protein] synthase II: fabF, LTV02_35470; fatty acid synthase, bacteria type: LTV02_37320.
22) 3-Oxotetradecanoyl-[acp] => (3R)-3-Hydroxytetradecanoyl-[acyl-carrier protein]. (3R)-3-Hydroxytetradecanoyl-[acyl-carrier protein] + NADP+ <=> 3-Oxotetradecanoyl-[acp] + NADPH + H+ (R04566, EC 1.1.1.100, 2.3.1.-). Catalysed by 3-oxoacyl-[acyl-carrier protein] reductase: LTV02_03810, LTV02_09400, LTV02_10665, LTV02_14820, LTV02_15645, LTV02_17010, LTV02_28795, LTV02_32830, fabG; fatty acid synthase, bacteria type: LTV02_37320.
23) (3R)-3-Hydroxytetradecanoyl-[acyl-carrier protein] => trans-Tetradec-2-enoyl-[acp]. (3R)-3-Hydroxytetradecanoyl-[acyl-carrier protein] <=> trans-Tetradec-2-enoyl-[acp] + H2O (R04568, EC 4.2.1.59, 2.3.1.-). Catalysed by 3-hydroxyacyl-[acyl-carrier-protein] dehydratase: LTV02_00330, LTV02_00335; fatty acid synthase, bacteria type: LTV02_37320.
24) trans-Tetradec-2-enoyl-[acp] => Tetradecanoyl-[acp]. Tetradecanoyl-[acp] + NAD+ <=> trans-Tetradec-2-enoyl-[acp] + NADH + H+ (R04966, EC 2.3.1.-). Catalysed by fatty acid synthase, bacteria type: LTV02_37320.
25) Tetradecanoyl-[acp] + Malonyl-[acyl-carrier protein] => 3-Oxohexadecanoyl-[acp]. Tetradecanoyl-[acp] + Malonyl-[acyl-carrier protein] <=> 3-Oxohexadecanoyl-[acp] + CO2 + Acyl-carrier protein (R04968, EC 2.3.1.179, 2.3.1.-). Catalysed by 3-oxoacyl-[acyl-carrier-protein] synthase II: fabF, LTV02_35470; fatty acid synthase, bacteria type: LTV02_37320.
26) 3-Oxohexadecanoyl-[acp] => (3R)-3-Hydroxypalmitoyl-[acyl-carrier protein]. (3R)-3-Hydroxypalmitoyl-[acyl-carrier protein] + NADP+ <=> 3-Oxohexadecanoyl-[acp] + NADPH + H+ (R04543, EC 1.1.1.100, 2.3.1.-). Catalysed by 3-oxoacyl-[acyl-carrier protein] reductase: LTV02_03810, LTV02_09400, LTV02_10665, LTV02_14820, LTV02_15645, LTV02_17010, LTV02_28795, LTV02_32830, fabG; fatty acid synthase, bacteria type: LTV02_37320.
27) (3R)-3-Hydroxypalmitoyl-[acyl-carrier protein] => trans-Hexadec-2-enoyl-[acp]. (3R)-3-Hydroxypalmitoyl-[acyl-carrier protein] <=> trans-Hexadec-2-enoyl-[acp] + H2O (R04544, EC 4.2.1.59, 2.3.1.-). Catalysed by 3-hydroxyacyl-[acyl-carrier-protein] dehydratase: LTV02_00330, LTV02_00335; fatty acid synthase, bacteria type: LTV02_37320.
28) trans-Hexadec-2-enoyl-[acp] => Hexadecanoyl-[acp]. Hexadecanoyl-[acp] + NAD+ <=> trans-Hexadec-2-enoyl-[acp] + NADH + H+ (R04969, EC 2.3.1.-). Catalysed by fatty acid synthase, bacteria type: LTV02_37320.

## Reaction sequence 2 (genes listed for only part of it)
1) Palmitoyl-CoA => trans-Hexadec-2-enoyl-CoA. Palmitoyl-CoA + FAD <=> trans-Hexadec-2-enoyl-CoA + FADH2 (R01279, EC 1.3.3.6, 1.3.8.7, 1.3.8.8). Catalysed by acyl-CoA oxidase: LTV02_08245, LTV02_14385; acyl-CoA dehydrogenase: LTV02_09380, LTV02_14240, LTV02_19665, LTV02_22270, LTV02_22280, LTV02_29150, LTV02_33455, LTV02_33635, LTV02_37555, LTV02_37580; long-chain-acyl-CoA dehydrogenase: LTV02_03025, LTV02_34210, LTV02_35835.
2) trans-Hexadec-2-enoyl-CoA <=> (S)-3-Hydroxyhexadecanoyl-CoA. (S)-3-Hydroxyhexadecanoyl-CoA <=> trans-Hexadec-2-enoyl-CoA + H2O (R04738, EC 4.2.1.17). Catalysed by enoyl-CoA hydratase: LTV02_00115, LTV02_04645, LTV02_25515; 3-hydroxyacyl-CoA dehydrogenase / enoyl-CoA hydratase / 3-hydroxybutyryl-CoA epimerase: LTV02_30160, LTV02_37545.
3) (S)-3-Hydroxyhexadecanoyl-CoA <=> 3-Oxopalmitoyl-CoA. (S)-3-Hydroxyhexadecanoyl-CoA + NAD+ <=> 3-Oxopalmitoyl-CoA + NADH + H+ (R04737, EC 1.1.1.35). Catalysed by 3-hydroxyacyl-CoA dehydrogenase / enoyl-CoA hydratase / 3-hydroxybutyryl-CoA epimerase: LTV02_30160, LTV02_37545.
4) 3-Oxopalmitoyl-CoA <=> Tetradecanoyl-CoA + Acetyl-CoA. Tetradecanoyl-CoA + Acetyl-CoA <=> CoA + 3-Oxopalmitoyl-CoA (R03991, EC 2.3.1.16). Catalysed by acetyl-CoA acyltransferase: LTV02_10525, LTV02_20180, LTV02_20575, LTV02_26210, LTV02_32420.
5) Tetradecanoyl-CoA => trans-Tetradec-2-enoyl-CoA. Tetradecanoyl-CoA + FAD <=> trans-Tetradec-2-enoyl-CoA + FADH2 (R03990, EC 1.3.3.6, 1.3.8.7, 1.3.8.8). Catalysed by acyl-CoA oxidase: LTV02_08245, LTV02_14385; acyl-CoA dehydrogenase: LTV02_09380, LTV02_14240, LTV02_19665, LTV02_22270, LTV02_22280, LTV02_29150, LTV02_33455, LTV02_33635, LTV02_37555, LTV02_37580; long-chain-acyl-CoA dehydrogenase: LTV02_03025, LTV02_34210, LTV02_35835.
6) trans-Tetradec-2-enoyl-CoA <=> (S)-3-Hydroxytetradecanoyl-CoA. (S)-3-Hydroxytetradecanoyl-CoA <=> trans-Tetradec-2-enoyl-CoA + H2O (R04740, EC 4.2.1.17). Catalysed by enoyl-CoA hydratase: LTV02_00115, LTV02_04645, LTV02_25515; 3-hydroxyacyl-CoA dehydrogenase / enoyl-CoA hydratase / 3-hydroxybutyryl-CoA epimerase: LTV02_30160, LTV02_37545.
7) (S)-3-Hydroxytetradecanoyl-CoA <=> 3-Oxotetradecanoyl-CoA. (S)-3-Hydroxytetradecanoyl-CoA + NAD+ <=> 3-Oxotetradecanoyl-CoA + NADH (R04739, EC 1.1.1.35). Catalysed by 3-hydroxyacyl-CoA dehydrogenase / enoyl-CoA hydratase / 3-hydroxybutyryl-CoA epimerase: LTV02_30160, LTV02_37545.
8) 3-Oxotetradecanoyl-CoA <=> Lauroyl-CoA + Acetyl-CoA. Lauroyl-CoA + Acetyl-CoA <=> CoA + 3-Oxotetradecanoyl-CoA (R03858, EC 2.3.1.16). Catalysed by acetyl-CoA acyltransferase: LTV02_10525, LTV02_20180, LTV02_20575, LTV02_26210, LTV02_32420.
9) Lauroyl-CoA => 2-trans-Dodecenoyl-CoA. Lauroyl-CoA + FAD <=> 2-trans-Dodecenoyl-CoA + FADH2 (R03857, EC 1.3.3.6, 1.3.8.7, 1.3.8.8). Catalysed by acyl-CoA oxidase: LTV02_08245, LTV02_14385; acyl-CoA dehydrogenase: LTV02_09380, LTV02_14240, LTV02_19665, LTV02_22270, LTV02_22280, LTV02_29150, LTV02_33455, LTV02_33635, LTV02_37555, LTV02_37580; long-chain-acyl-CoA dehydrogenase: LTV02_03025, LTV02_34210, LTV02_35835.
10) 2-trans-Dodecenoyl-CoA <=> (S)-3-Hydroxydodecanoyl-CoA. (S)-3-Hydroxydodecanoyl-CoA <=> 2-trans-Dodecenoyl-CoA + H2O (R04170, EC 4.2.1.17). Catalysed by enoyl-CoA hydratase: LTV02_00115, LTV02_04645, LTV02_25515; 3-hydroxyacyl-CoA dehydrogenase / enoyl-CoA hydratase / 3-hydroxybutyryl-CoA epimerase: LTV02_30160, LTV02_37545.
11) (S)-3-Hydroxydodecanoyl-CoA <=> 3-Oxododecanoyl-CoA. (S)-3-Hydroxydodecanoyl-CoA + NAD+ <=> 3-Oxododecanoyl-CoA + NADH + H+ (R04741, EC 1.1.1.35). Catalysed by 3-hydroxyacyl-CoA dehydrogenase / enoyl-CoA hydratase / 3-hydroxybutyryl-CoA epimerase: LTV02_30160, LTV02_37545.
12) 3-Oxododecanoyl-CoA <=> Decanoyl-CoA + Acetyl-CoA. Decanoyl-CoA + Acetyl-CoA <=> CoA + 3-Oxododecanoyl-CoA (R04742, EC 2.3.1.16). Catalysed by acetyl-CoA acyltransferase: LTV02_10525, LTV02_20180, LTV02_20575, LTV02_26210, LTV02_32420.
13) Decanoyl-CoA => trans-Dec-2-enoyl-CoA. Decanoyl-CoA + FAD <=> trans-Dec-2-enoyl-CoA + FADH2 (R04754, EC 1.3.3.6, 1.3.8.7, 1.3.8.8). Catalysed by acyl-CoA oxidase: LTV02_08245, LTV02_14385; acyl-CoA dehydrogenase: LTV02_09380, LTV02_14240, LTV02_19665, LTV02_22270, LTV02_22280, LTV02_29150, LTV02_33455, LTV02_33635, LTV02_37555, LTV02_37580; long-chain-acyl-CoA dehydrogenase: LTV02_03025, LTV02_34210, LTV02_35835.
14) trans-Dec-2-enoyl-CoA <=> (S)-Hydroxydecanoyl-CoA. (S)-Hydroxydecanoyl-CoA <=> trans-Dec-2-enoyl-CoA + H2O (R04744, EC 4.2.1.17). Catalysed by enoyl-CoA hydratase: LTV02_00115, LTV02_04645, LTV02_25515; 3-hydroxyacyl-CoA dehydrogenase / enoyl-CoA hydratase / 3-hydroxybutyryl-CoA epimerase: LTV02_30160, LTV02_37545.
15) (S)-Hydroxydecanoyl-CoA <=> 3-Oxodecanoyl-CoA. Reaction R04743. No gene is listed for this step.
16) 3-Oxodecanoyl-CoA <=> Octanoyl-CoA + Acetyl-CoA. Octanoyl-CoA + Acetyl-CoA <=> CoA + 3-Oxodecanoyl-CoA (R03778, EC 2.3.1.16). Catalysed by acetyl-CoA acyltransferase: LTV02_10525, LTV02_20180, LTV02_20575, LTV02_26210, LTV02_32420.
17) Octanoyl-CoA => trans-Oct-2-enoyl-CoA. Octanoyl-CoA + FAD <=> trans-Oct-2-enoyl-CoA + FADH2 (R03777, EC 1.3.3.6, 1.3.8.7, 1.3.8.8). Catalysed by acyl-CoA oxidase: LTV02_08245, LTV02_14385; acyl-CoA dehydrogenase: LTV02_09380, LTV02_14240, LTV02_19665, LTV02_22270, LTV02_22280, LTV02_29150, LTV02_33455, LTV02_33635, LTV02_37555, LTV02_37580; long-chain-acyl-CoA dehydrogenase: LTV02_03025, LTV02_34210, LTV02_35835.
18) trans-Oct-2-enoyl-CoA <=> (S)-3-Hydroxyoctanoyl-CoA. (S)-3-Hydroxyoctanoyl-CoA <=> trans-Oct-2-enoyl-CoA + H2O (R04746, EC 4.2.1.17). Catalysed by enoyl-CoA hydratase: LTV02_00115, LTV02_04645, LTV02_25515; 3-hydroxyacyl-CoA dehydrogenase / enoyl-CoA hydratase / 3-hydroxybutyryl-CoA epimerase: LTV02_30160, LTV02_37545.
19) (S)-3-Hydroxyoctanoyl-CoA <=> 3-Oxooctanoyl-CoA. (S)-3-Hydroxyoctanoyl-CoA + NAD+ <=> 3-Oxooctanoyl-CoA + NADH + H+ (R04745, EC 1.1.1.35). Catalysed by 3-hydroxyacyl-CoA dehydrogenase / enoyl-CoA hydratase / 3-hydroxybutyryl-CoA epimerase: LTV02_30160, LTV02_37545.
20) 3-Oxooctanoyl-CoA <=> Hexanoyl-CoA + Acetyl-CoA. Hexanoyl-CoA + Acetyl-CoA <=> CoA + 3-Oxooctanoyl-CoA (R04747, EC 2.3.1.16). Catalysed by acetyl-CoA acyltransferase: LTV02_10525, LTV02_20180, LTV02_20575, LTV02_26210, LTV02_32420.
21) Hexanoyl-CoA => trans-Hex-2-enoyl-CoA. Hexanoyl-CoA + FAD <=> trans-Hex-2-enoyl-CoA + FADH2 (R04751, EC 1.3.3.6, 1.3.8.7, 1.3.8.8). Catalysed by acyl-CoA oxidase: LTV02_08245, LTV02_14385; acyl-CoA dehydrogenase: LTV02_09380, LTV02_14240, LTV02_19665, LTV02_22270, LTV02_22280, LTV02_29150, LTV02_33455, LTV02_33635, LTV02_37555, LTV02_37580; long-chain-acyl-CoA dehydrogenase: LTV02_03025, LTV02_34210, LTV02_35835.
22) trans-Hex-2-enoyl-CoA <=> (S)-Hydroxyhexanoyl-CoA. (S)-Hydroxyhexanoyl-CoA <=> trans-Hex-2-enoyl-CoA + H2O (R04749, EC 4.2.1.17). Catalysed by enoyl-CoA hydratase: LTV02_00115, LTV02_04645, LTV02_25515; 3-hydroxyacyl-CoA dehydrogenase / enoyl-CoA hydratase / 3-hydroxybutyryl-CoA epimerase: LTV02_30160, LTV02_37545.
23) (S)-Hydroxyhexanoyl-CoA <=> 3-Oxohexanoyl-CoA. (S)-Hydroxyhexanoyl-CoA + NAD+ <=> 3-Oxohexanoyl-CoA + NADH + H+ (R04748, EC 1.1.1.35). Catalysed by 3-hydroxyacyl-CoA dehydrogenase / enoyl-CoA hydratase / 3-hydroxybutyryl-CoA epimerase: LTV02_30160, LTV02_37545.
24) 3-Oxohexanoyl-CoA <=> Butanoyl-CoA + Acetyl-CoA. Acetyl-CoA + Butanoyl-CoA <=> CoA + 3-Oxohexanoyl-CoA (R01177, EC 2.3.1.16, 2.3.1.9). Catalysed by acetyl-CoA C-acetyltransferase: LTV02_15330, LTV02_15340, LTV02_21955, LTV02_28690, LTV02_28705, LTV02_28780, LTV02_30165, LTV02_32025, LTV02_32825, LTV02_36110, LTV02_37550; acetyl-CoA acyltransferase: LTV02_10525, LTV02_20180, LTV02_20575, LTV02_26210, LTV02_32420.
25) Butanoyl-CoA <=> Crotonoyl-CoA. Butanoyl-CoA + FAD <=> FADH2 + Crotonoyl-CoA (R01175, EC 1.3.3.6, 1.3.8.7). Catalysed by acyl-CoA oxidase: LTV02_08245, LTV02_14385; acyl-CoA dehydrogenase: LTV02_09380, LTV02_14240, LTV02_19665, LTV02_22270, LTV02_22280, LTV02_29150, LTV02_33455, LTV02_33635, LTV02_37555, LTV02_37580.
26) Crotonoyl-CoA <=> (S)-3-Hydroxybutanoyl-CoA. (S)-3-Hydroxybutanoyl-CoA <=> Crotonoyl-CoA + H2O (R03026, EC 4.2.1.17). Catalysed by enoyl-CoA hydratase: LTV02_00115, LTV02_04645, LTV02_25515; 3-hydroxyacyl-CoA dehydrogenase / enoyl-CoA hydratase / 3-hydroxybutyryl-CoA epimerase: LTV02_30160, LTV02_37545.
27) (S)-3-Hydroxybutanoyl-CoA <=> Acetoacetyl-CoA. (S)-3-Hydroxybutanoyl-CoA + NAD+ <=> Acetoacetyl-CoA + NADH + H+ (R01975, EC 1.1.1.35). Catalysed by 3-hydroxyacyl-CoA dehydrogenase / enoyl-CoA hydratase / 3-hydroxybutyryl-CoA epimerase: LTV02_30160, LTV02_37545.
28) Acetoacetyl-CoA <=> Acetyl-CoA. 2 Acetyl-CoA <=> CoA + Acetoacetyl-CoA (R00238, EC 2.3.1.16, 2.3.1.9). Catalysed by acetyl-CoA C-acetyltransferase: LTV02_15330, LTV02_15340, LTV02_21955, LTV02_28690, LTV02_28705, LTV02_28780, LTV02_30165, LTV02_32025, LTV02_32825, LTV02_36110, LTV02_37550; acetyl-CoA acyltransferase: LTV02_10525, LTV02_20180, LTV02_20575, LTV02_26210, LTV02_32420.

## Reaction sequence 3
1) Acetyl-CoA => Malonyl-CoA. ATP + Acetyl-CoA + HCO3- <=> ADP + Orthophosphate + Malonyl-CoA (R00742, EC 6.4.1.2). Catalysed by acetyl-CoA/propionyl-CoA/long-chain acyl-CoA carboxylase, biotin carboxylase, biotin carboxyl carrier protein: LTV02_25835; acetyl-CoA/propionyl-CoA carboxylase carboxyl transferase subunit: LTV02_18075.
2) Malonyl-CoA => Malonyl-[acyl-carrier protein]. Malonyl-CoA + Acyl-carrier protein <=> CoA + Malonyl-[acyl-carrier protein] (R01626, EC 2.3.1.39, 2.3.1.-). Catalysed by [acyl-carrier-protein] S-malonyltransferase: LTV02_09675, LTV02_18060, LTV02_28565; fatty acid synthase, bacteria type: LTV02_37320.
3) From the substrate of step 1: Acetyl-CoA => Acetyl-[acyl-carrier protein]. Acetyl-CoA + Acyl-carrier protein <=> CoA + Acetyl-[acyl-carrier protein] (R01624, EC 2.3.1.-). Catalysed by fatty acid synthase, bacteria type: LTV02_37320.
4) Acetyl-[acyl-carrier protein] + Malonyl-[acyl-carrier protein] => Acetoacetyl-[acp]. Reaction R04355 (fabF, LTV02_35470, LTV02_37320), as in step 1 of reaction sequence 1.
Alternative to steps 3-4: Acetyl-CoA + Malonyl-[acyl-carrier protein] => Acetoacetyl-[acp]. Acetyl-CoA + Malonyl-[acyl-carrier protein] <=> Acetoacetyl-[acp] + CoA + CO2 (R10707, EC 2.3.1.180). Catalysed by 3-oxoacyl-[acyl-carrier-protein] synthase III: LTV02_00360, LTV02_06165, LTV02_06170, LTV02_12895, LTV02_17085, LTV02_22785, LTV02_24775, LTV02_32550.

## Further reactions
(6Z,9Z,12Z,15Z,18Z,21Z)-Tetracosahexaenoyl-CoA => (2E,6Z,9Z,12Z,15Z,18Z,21Z)-Tetracosaheptaenoyl-CoA. (6Z,9Z,12Z,15Z,18Z,21Z)-Tetracosahexaenoyl-CoA + Oxygen <=> (2E,6Z,9Z,12Z,15Z,18Z,21Z)-Tetracosaheptaenoyl-CoA + Hydrogen peroxide (R07934, EC 1.3.3.6). Catalysed by acyl-CoA oxidase: LTV02_08245, LTV02_14385.
(6Z,9Z,12Z,15Z,18Z)-Tetracosapentaenoyl-CoA => (2E,6Z,9Z,12Z,15Z,18Z)-Tetracosahexaenoyl-CoA. (6Z,9Z,12Z,15Z,18Z)-Tetracosapentaenoyl-CoA + Oxygen <=> (2E,6Z,9Z,12Z,15Z,18Z)-Tetracosahexaenoyl-CoA + Hydrogen peroxide (R07950, EC 1.3.3.6). Catalysed by acyl-CoA oxidase: LTV02_08245, LTV02_14385.
Hexadecanoic acid => Palmitoyl-CoA. ATP + Hexadecanoic acid + CoA <=> AMP + Palmitoyl-CoA + Diphosphate (R01280, EC 6.2.1.3). Catalysed by long-chain-fatty-acid---CoA ligase: LTV02_02680, LTV02_12015, LTV02_16305, LTV02_17100, LTV02_21020, LTV02_22180, LTV02_34215.
Hexadecanoyl-[acp] => 3-Oxostearoyl-[acp]. Hexadecanoyl-[acp] + Malonyl-[acyl-carrier protein] <=> 3-Oxostearoyl-[acp] + Acyl-carrier protein + CO2 (R07762, EC 2.3.1.179, 2.3.1.-). Catalysed by 3-oxoacyl-[acyl-carrier-protein] synthase II: fabF, LTV02_35470; fatty acid synthase, bacteria type: LTV02_37320.
3-Oxostearoyl-[acp] => (3R)-3-Hydroxyoctadecanoyl-[acyl-carrier protein]. 3-Oxostearoyl-[acp] + NADPH + H+ <=> (3R)-3-Hydroxyoctadecanoyl-[acyl-carrier protein] + NADP+ (R07763, EC 1.1.1.100, 2.3.1.-). Catalysed by 3-oxoacyl-[acyl-carrier protein] reductase: LTV02_03810, LTV02_09400, LTV02_10665, LTV02_14820, LTV02_15645, LTV02_17010, LTV02_28795, LTV02_32830, fabG; fatty acid synthase, bacteria type: LTV02_37320.
(3R)-3-Hydroxyoctadecanoyl-[acyl-carrier protein] => (2E)-Octadecenoyl-[acp]. (3R)-3-Hydroxyoctadecanoyl-[acyl-carrier protein] <=> (2E)-Octadecenoyl-[acp] + H2O (R07764, EC 2.3.1.-). Catalysed by 3-hydroxyacyl-[acyl-carrier-protein] dehydratase: LTV02_00330, LTV02_00335; fatty acid synthase, bacteria type: LTV02_37320.
(2E)-Octadecenoyl-[acp] => Octadecanoyl-[acyl-carrier protein]. (2E)-Octadecenoyl-[acp] + NADH + H+ <=> Octadecanoyl-[acyl-carrier protein] + NAD+ (R07765, EC 2.3.1.-). Catalysed by fatty acid synthase, bacteria type: LTV02_37320.
Links Octadecanoyl-[acyl-carrier protein] and Oleoyl-[acyl-carrier protein]. Octadecanoyl-[acyl-carrier protein] + 2 Reduced ferredoxin + Oxygen + 2 H+ <=> Oleoyl-[acyl-carrier protein] + 2 Oxidized ferredoxin + 2 H2O (R03370, EC 1.14.19.2). Catalysed by acyl-[acyl-carrier protein] desaturase: LTV02_03350, LTV02_08310, LTV02_21665, LTV02_25805, LTV02_28170, LTV02_36505.
Hexadecanoyl-[acp] => Palmitoyl-CoA. Hexadecanoyl-[acp] + CoA <=> Palmitoyl-CoA + Acyl-carrier protein (R10700, EC 2.3.1.-). Catalysed by fatty acid synthase, bacteria type: LTV02_37320.
Links Stearoyl-CoA and Oleoyl-CoA. Stearoyl-CoA + NADPH + H+ + Oxygen <=> Oleoyl-CoA + NADP+ + 2 H2O (R12048, EC 1.14.19.-). Catalysed by NADPH-dependent stearoyl-CoA 9-desaturase: LTV02_20550, LTV02_20555, LTV02_37700; stearoyl-CoA 9-desaturase NADPH oxidoreductase: LTV02_20545, LTV02_37695.

This pathway is Fatty acid metabolism - Nocardia yamanashiensis.
KEGG pathway nya01212
Class: Pathway map

## Modules complete in this genome
beta-Oxidation, acyl-CoA synthesis (M00086)
Fatty acid biosynthesis, initiation (M00082)
Fatty acid biosynthesis, elongation (M00083)
beta-Oxidation (M00087)
